One subsystem of SGB_010 (petemeng/metagenomics-best-practices), a genome-scale metabolic model of an organism or community that the file does not name: 7 reactions and 3 genes.

1. UTP:alpha-D-glucose-1-phosphate uridylyltransferase, EC 2.7.7.64, 2.7.7.9
   UTP + Glucose-1-phosphate ⇌ PPi + UDP-glucose  (cytosol)
   Genes: SGB_010__k141_13350_9 or SGB_010__k141_47178_16
   MetaNetX MNXR100022

2. alpha-D-Glucose 1-phosphate 1,6-phosphomutase, EC 5.4.2.2
   Glucose-1-phosphate ⇌ D-glucose-6-phosphate  (cytosol)
   Genes: SGB_010__k141_13350_10
   KEGG R08639; MetaNetX MNXR102548

3. D-Ribose 1,5-phosphomutase, EC 5.4.2.2
   Ribose 1-phosphate ⇌ ribose-5-phosphate  (cytosol)
   Genes: SGB_010__k141_13350_10
   MetaNetX MNXR106810

4. alpha-D-Hexose 1-phosphate 1,6-phosphomutase, EC 5.4.2.2
   alpha-D-Hexose 1-phosphate ⇌ alpha-D-Hexose 6-phosphate  (cytosol)
   Genes: SGB_010__k141_13350_10
   KEGG R03319; MetaNetX MNXR108091

5. UTP:beta-L-arabinose-1-phosphate uridylyltransferase, EC 2.7.7.64, 2.7.7.9
   UTP + beta-L-Arabinose 1-phosphate ⇌ PPi + UDP-L-arabinose  (cytosol)
   Genes: SGB_010__k141_13350_9 or SGB_010__k141_47178_16
   MetaNetX MNXR107934

6. alpha-D-glucose 1,6-phosphomutase, EC 5.4.2.2
   Glucose-1-phosphate ⇌ beta-D-Glucose 6-phosphate  (cytosol)
   Genes: SGB_010__k141_13350_10

7. D-Ribose 1,5-phosphomutase, EC 5.4.2.2
   Ribose 1-phosphate ⇌ alpha-D-Ribose 5-phosphate  (cytosol)
   Genes: SGB_010__k141_13350_10

Genes: SGB_010__k141_13350_9, SGB_010__k141_47178_16, SGB_010__k141_13350_10

Subsystem: UDP-alpha-D-glucose biosynthesis I